Pyruvate metabolism I: anaplerotic reactions, PEP in Pseudomonas putida
Subsystem of Pseudomonas putida GB-1 SEED model (ModelSEED/ProjectNotebooks), a genome-scale metabolic model of Pseudomonas putida. It holds 6 reactions and 9 genes.

1. (R)-Malate:NAD+ oxidoreductase (decarboxylating), EC 1.1.1.83
   NAD + D-Malate => NADH + CO2 + Pyruvate  (cytosol)
   Genes: peg.2181

2. Pyruvate:carbon-dioxide ligase (ADP-forming), EC 6.4.1.1
   ATP + Pyruvate + H2CO3 <=> ADP + Phosphate + Oxaloacetate + H+  (cytosol)
   Genes: peg.5360 and peg.5361

3. ATP:oxaloacetate carboxy-lyase (transphosphorylating), EC 4.1.1.49
   ATP + Oxaloacetate + H+ => ADP + CO2 + Phosphoenolpyruvate  (cytosol)
   Genes: peg.275

4. ATP:pyruvate O2-phosphotransferase, EC 2.7.1.40
   ATP + Pyruvate <=> ADP + Phosphoenolpyruvate  (cytosol)
   Genes: (peg.3840) or (peg.4424)

5. ATP:pyruvate,water phosphotransferase, EC 2.7.9.2
   H2O + ATP + Pyruvate => Phosphate + AMP + Phosphoenolpyruvate + H+  (cytosol)
   Genes: peg.1582

6. (S)-Malate:NADP+ oxidoreductase(oxaloacetate-decarboxylating), EC 1.1.1.38
   NADP + L-Malate => NADPH + CO2 + Pyruvate  (cytosol)
   Genes: (peg.1752) or (peg.5103)